De Novo Triacylglycerol Biosynthesis TG(a-25:0/8:0/8:0) (PW164911)

Organism: Bos taurus
Category: Metabolic
Propagated by homology from PW039999

Summary
A triglyceride (TG, triacylglycerol, TAG, or triacylglyceride) is an ester derived from glycerol and three fatty acids. Triglycerides are the main constituents of body fat in humans and other animals, as well as vegetable fat. They are also present in the blood to enable the bidirectional transference of adipose fat and blood glucose from the liver, and are a major component of human skin oils. (Wikipedia) De novo biosynthesis of triglycerides is also known as the phosphatidic acid pathway, and it is mainly associated with the liver and adipose tissue. All membrane-localized enzymes are coloured dark green in the image. First, dihydroxyacetone phosphate (or glycerone phosphate) from glycolysis is used by the cytosolic enzyme glycerol-3-phosphate dehydrogenase [NAD(+)] to synthesize sn-glycerol 3-phosphate. Second, the mitochondrial outer membrane enzyme glycerol-3-phosphate acyltransferase esterifies an acyl-group to the sn-1 position of sn-glycerol 3-phosphate to form 1-acyl-sn-glycerol 3-phosphate (lysophosphatidic acid or LPA). The next three steps are localized to the endoplasmic reticulum membrane. The enzyme 1-acyl-sn-glycerol-3-phosphate acyltransferase converts LPA into phosphatidic acid (1,2-diacyl-sn-glycerol 3-phosphate) by esterifying an acyl-group to the sn-2 position of the glycerol backbone. Next, magnesium-dependent phosphatidate phosphatase catalyzes the conversion of phosphatidic acid into diacylglycerol. Last, the enzyme diacylglycerol O-acyltransferase synthesizes triacylglycerol from diacylglycerol and a fatty acyl-CoA.

Reactions among these elements
1. Dihydroxyacetone phosphate + NADH => Glycerol 3-phosphate + NAD; catalysed by Glycerol-3-phosphate dehydrogenase [NAD(+)], cytoplasmic (GPD1)
2. Anteisopentacosanoyl-CoA + Glycerol 3-phosphate => Coenzyme A + LysoPA(a-25:0/0:0); catalysed by Glycerol-3-phosphate acyltransferase (GNPAT)
3. LysoPA(a-25:0/0:0) + Octanoyl-CoA => Coenzyme A + PA(a-25:0/8:0); catalysed by 1-Acyl-sn-glycerol-3-phosphate acyltransferase
4. PA(a-25:0/8:0) + Water => DG(a-25:0/8:0/0:0) + Phosphate; catalysed by Phosphatidate phosphatase
5. DG(a-25:0/8:0/0:0) + Octanoyl-CoA => TG(a-25:0/8:0/8:0) + Coenzyme A; catalysed by Diacylglycerol O-acyltransferase

Proteins
Glycerol-3-phosphate dehydrogenase [NAD(+)], cytoplasmic (GPD1, Q5EA88)

Metabolites
Anteisopentacosanoyl-CoA; Coenzyme A; DG(a-25:0/8:0/0:0); Dihydroxyacetone phosphate; Glycerol 3-phosphate; Hydrogen Ion; LysoPA(a-25:0/0:0); NAD; NADH; Octanoyl-CoA; PA(a-25:0/8:0); Phosphate; TG(a-25:0/8:0/8:0); Water